One subsystem of gapfilled_cpd00099_c0 (C-CoMP-STC/GEM-mit1002), a genome-scale metabolic model of an organism or community that the file does not name: 12 reactions and 17 genes.
The model file names no subsystems; reactions are grouped by the subsystem or pathway that their identifiers have in BiGG, VMH, KEGG or MetaCyc, so a group may be only a fragment of its pathway.

- FAD + H+ + Octanoyl-CoA <-> FADH2 + (2E)-Octenoyl-CoA in the cytosol. Octanoyl-CoA:oxygen 2-oxidoreductase (EC 1.3.3.6, 1.3.99.-, 1.3.99.13), encoded by 2137 or 2784 or 1683 or 2233 or 2818 or 81.
- NAD + (S)-3-Hydroxybutyryl-CoA <-> NADH + H+ + Acetoacetyl-CoA in the cytosol. (S)-3-Hydroxybutanoyl-CoA:NAD+ oxidoreductase (EC 1.1.1.211, 1.1.1.35), encoded by 1681 or 1248 or 555 or 1273 or 555 or 2174 or 1681 or 1248 or 2481.
- 2 Acetyl-CoA <-> CoA + Acetoacetyl-CoA in the cytosol. Acetyl-CoA:acetyl-CoA C-acetyltransferase (EC 2.3.1.9), encoded by 1607 or 1682 or 554 or 1247 or 1682.
- FAD + H+ + Lauroyl-CoA <-> FADH2 + (2E)-Dodecenoyl-CoA in the cytosol. Lauroyl-CoA:(acceptor) 2,3-oxidoreductase (EC 1.3.3.6, 1.3.99.-, 1.3.99.13), encoded by 2784 or 1683 or 2233 or 2818 or 81.
- FAD + H+ + Decanoyl-CoA <-> FADH2 + (2E)-Decenoyl-CoA in the cytosol. Decanoyl-CoA:(acceptor) 2,3-oxidoreductase (EC 1.3.3.6, 1.3.99.-, 1.3.99.13), encoded by 2137 or 2784 or 1683 or 2233 or 2818 or 81.
- FAD + H+ + Glutaryl-CoA -> CO2 + Crotonyl-CoA + FADH2 in the cytosol. Glutaryl-CoA:(acceptor) 2,3-oxidoreductase (decarboxylating) (EC 1.3.99.7), encoded by 2784 or 1683 or 2233 or 2818 or 81.
- Crotonyl-CoA + FADH2 -> FAD + H+ + Butyryl-CoA in the cytosol. Butanoyl-CoA:oxygen 2-oxidoreductase (EC 1.3.3.6, 1.3.8.1, 1.3.99.-), encoded by 2784 or 1683 or 2233 or 2818 or 81 or 702.
- (S)-3-Hydroxybutyryl-CoA <-> H2O + Crotonyl-CoA in the cytosol. (S)-3-Hydroxybutanoyl-CoA hydro-lyase (EC 4.2.1.-, 4.2.1.17, 4.2.1.55), encoded by 1273 or 555 or 2174 or 1681 or 1248 or 2481.
- FAD + H+ + Myristoyl-CoA <-> FADH2 + (2E)-Tetradecenoyl-CoA in the cytosol. Tetradecanoyl-CoA:(acceptor) 2,3-oxidoreductase (EC 1.3.3.6, 1.3.99.-, 1.3.99.13), encoded by 2137 or 2784 or 1683 or 2233 or 2818 or 81.
- (S)-3-Hydroxybutyryl-CoA <-> (R)-3-Hydroxybutanoyl-CoA in the cytosol. (S)-3-Hydroxybutanoyl-CoA 3-epimerase (EC 5.1.2.3), encoded by 1681 or 1248 or 555.
- FAD + H+ + Palmitoyl-CoA <-> FADH2 + (2E)-Hexadecenoyl-CoA in the cytosol. Palmitoyl-CoA:oxygen 2-oxidoreductase (EC 1.3.3.6, 1.3.8.9, 1.3.99.-), encoded by 2137 or 2784 or 1683 or 2233 or 2818 or 81.
- FAD + H+ + Hexanoyl-CoA <-> FADH2 + (2E)-Hexenoyl-CoA in the cytosol. Hexanoyl-CoA:(acceptor) 2,3-oxidoreductase (EC 1.3.3.6, 1.3.8.1, 1.3.99.-), encoded by 2137 or 2784 or 1683 or 2233 or 2818 or 81 or 702.

Subsystem: Fatty Acid Degradation